AGORA2 Salmonella enterica subsp enterica serovar Montevideo str 42N: Zeatin biosynthesis
Organism: Salmonella enterica subsp enterica serovar Montevideo str 42N
3 reactions and 3 genes.

1. 2-Isopentenyl-diphosphate:ATP delta2-isopentenyltransferase (2IPDPIPT)
   ATP + Dimethylallyl diphosphate + H+ <-> Isopentenyladenosine-5-triphosphate + Diphosphate  (cytosol)
   Genes: WP_000764711.1 or SEEM42N_RS26885

2. O-Acetyl-L-serine acetate-lyase (adding N6-substituted adenine) (ASAL)
   O-Acetyl-L-serine + trans-Zeatin <-> Acetate + H+ + Lupinate  (cytosol)
   Genes: WP_001109234.1

3. 2-Isopentenyl-diphosphate:ADP delta2-isopentenyltransferase (IPDPIPT)
   ADP + Dimethylallyl diphosphate + H+ <-> Isopnetenyladenosine-5-diphosphate + Diphosphate  (cytosol)
   Genes: WP_000764711.1 or SEEM42N_RS26885

Genes: WP_000764711.1, SEEM42N_RS26885, WP_001109234.1